Organism: Caenorhabditis elegans
Category: Metabolic

Steps:
1. NADH + Dihydroxyacetone phosphate + Hydrogen Ion => NAD + Glycerol 3-phosphate; enzyme: Glycerol-3-phosphate dehydrogenase [NAD(+)], cytoplasmic (gpdh-2)
2. Tetradecanoyl-CoA + Glycerol 3-phosphate => Coenzyme A + LPA(14:0/0:0); enzyme: Probable glycerol-3-phosphate acyltransferase, mitochondrial (acl-6)
3. Transport: LPA(14:0/0:0) [Mitochondrial Outer Membrane] => LPA(14:0/0:0) [Endoplasmic Reticulum Membrane]
4. LPA(14:0/0:0) + cis-Vaccenoyl-CoA => Coenzyme A + PA(14:0/18:1(11Z)); enzyme: Putative 1-acyl-sn-glycerol-3-phosphate acyltransferase acl-1 (acl-1)
5. Water + PA(14:0/18:1(11Z)) => DG(14:0/18:1(11Z)/0:0) + Phosphate; enzyme: LiPIN (Mammalian lipodystrophy associated) homolog (lpin-1)
6. Linoleoyl-CoA + DG(14:0/18:1(11Z)/0:0) => Coenzyme A + TG(14:0/18:1(11Z)/18:2(9Z,12Z)); enzyme: O-acyltransferase (mboa-2)

Linked pathways:
Glycolysis via Dihydroxyacetone phosphate

Proteins:
Probable glycerol-3-phosphate dehydrogenase 2 (gpdh-2, P34517); O-acyltransferase (mboa-2, Q9NCE1); LiPIN (Mammalian lipodystrophy associated) homolog (lpin-1, Q9XXT5); Putative 1-acyl-sn-glycerol-3-phosphate acyltransferase acl-1 (acl-1, Q93841); Probable glycerol-3-phosphate acyltransferase, mitochondrial (acl-6, Q22949)

Metabolites:
Coenzyme A; DG(14:0/18:1(11Z)/0:0); Dihydroxyacetone phosphate; Glycerol 3-phosphate; Hydrogen Ion; LPA(14:0/0:0); Linoleoyl-CoA; NAD; NADH; PA(14:0/18:1(11Z)); Phosphate; TG(14:0/18:1(11Z)/18:2(9Z,12Z)); Tetradecanoyl-CoA; Water; cis-Vaccenoyl-CoA

Description:
A triglyceride (TG, triacylglycerol, TAG, or triacylglyceride) is an ester derived from glycerol and three fatty acids. Triglycerides are the main constituents of body fat in humans and other animals, as well as vegetable fat (Wikipedia). De novo biosynthesis of triglycerides is also known as the phosphatidic acid pathway. All membrane-localized enzymes are coloured dark green in the image. First, dihydroxyacetone phosphate (or glycerone phosphate) from glycolysis is used by the cytoplasmic enzyme glycerol-3-phosphate dehydrogenase [NAD(+)] to synthesize sn-glycerol 3-phosphate. Second, the mitochondrial outer membrane enzyme glycerol-3-phosphate acyltransferase esterifies an acyl-group to the sn-1 position of sn-glycerol 3-phosphate to form 1-acyl-sn-glycerol 3-phosphate (lysophosphatidic acid or LPA). The next three steps are localized to the endoplasmic reticulum membrane. The enzyme 1-acyl-sn-glycerol-3-phosphate acyltransferase converts LPA into phosphatidic acid (1,2-diacyl-sn-glycerol 3-phosphate) by esterifying an acyl-group to the sn-2 position of the glycerol backbone. Next, phosphatidate phosphatase catalyzes the conversion of phosphatidic acid into diacylglycerol. Last, the enzyme diacylglycerol O-acyltransferase synthesizes triacylglycerol from diacylglycerol and a fatty acyl-CoA.

Pathway: De Novo Triacylglycerol Biosynthesis TG(14:0/18:1(11Z)/18:2(9Z,12Z)) (SMP0085534, PW086553)